C_comes_ATCC27758 (cumbof/muODE): folate polyglutamylation
Organism: an organism or community that the file does not name
5 reactions and 3 genes.

1. 7,8-dihydropteroate:L-glutamate ligase (ADP-forming) (rxn01603_c0), EC 6.3.2.12
   ATP + L-Glutamate + Dihydropteroate -> H+ + ADP + Phosphate + Dihydrofolate  (cytosol)
   Genes: NZ_DS499533_1_57
   MetaNetX MNXR97403

2. Formate:tetrahydrofolate ligase (ADP-forming) (rxn00690_c0), EC 6.3.4.3
   ATP + Formate + Tetrahydrofolate -> ADP + Phosphate + 10-Formyltetrahydrofolate  (cytosol)
   Genes: NZ_DS499538_1_31
   KEGG R00943; MetaNetX MNXR99672

3. 10-Formyltetrahydrofolate:L-glutamate ligase (ADP-forming) (rxn01210_c0), EC 6.3.2.12
   ATP + L-Glutamate + 10-Formyltetrahydrofolate -> H+ + ADP + Phosphate + 10-Formyl-THF-L-glutamate  (cytosol)
   Genes: NZ_DS499533_1_57
   MetaNetX MNXR107108

4. 5,10-Methylenetetrahydrofolate:glycine hydroxymethyltransferase (rxn00692_c0), EC 2.1.2.1
   H2O + Glycine + 5-10-Methylenetetrahydrofolate <-> L-Serine + Tetrahydrofolate  (cytosol)
   Genes: NZ_DS499516_1_204
   KEGG R00945; MetaNetX MNXR100142

5. 5,10-methylenetetrahydromethanopterin:glycine hydroxymethyltransferase (rxn15964_c0), EC 2.1.2.1
   L-Serine + H4MPT -> H2O + Glycine + 5,10-Methylenetetrahydromethanopterin  (cytosol)
   Genes: NZ_DS499516_1_204 Closed in the default model.